De Novo Triacylglycerol Biosynthesis TG(18:3(6Z,9Z,12Z)/18:1(11Z)/20:4(5Z,8Z,11Z,14Z)) (PW139411)

Organism: Mus musculus
Category: Metabolic
Propagated by homology from PW025399

Summary
A triglyceride (TG, triacylglycerol, TAG, or triacylglyceride) is an ester derived from glycerol and three fatty acids. Triglycerides are the main constituents of body fat in humans and other animals, as well as vegetable fat. They are also present in the blood to enable the bidirectional transference of adipose fat and blood glucose from the liver, and are a major component of human skin oils. (Wikipedia) De novo biosynthesis of triglycerides is also known as the phosphatidic acid pathway, and it is mainly associated with the liver and adipose tissue. All membrane-localized enzymes are coloured dark green in the image. First, dihydroxyacetone phosphate (or glycerone phosphate) from glycolysis is used by the cytosolic enzyme glycerol-3-phosphate dehydrogenase [NAD(+)] to synthesize sn-glycerol 3-phosphate. Second, the mitochondrial outer membrane enzyme glycerol-3-phosphate acyltransferase esterifies an acyl-group to the sn-1 position of sn-glycerol 3-phosphate to form 1-acyl-sn-glycerol 3-phosphate (lysophosphatidic acid or LPA). The next three steps are localized to the endoplasmic reticulum membrane. The enzyme 1-acyl-sn-glycerol-3-phosphate acyltransferase converts LPA into phosphatidic acid (1,2-diacyl-sn-glycerol 3-phosphate) by esterifying an acyl-group to the sn-2 position of the glycerol backbone. Next, magnesium-dependent phosphatidate phosphatase catalyzes the conversion of phosphatidic acid into diacylglycerol. Last, the enzyme diacylglycerol O-acyltransferase synthesizes triacylglycerol from diacylglycerol and a fatty acyl-CoA.

Reactions among these elements
1. Dihydroxyacetone phosphate + NADH => Glycerol 3-phosphate + NAD; enzyme: Glycerol-3-phosphate dehydrogenase [NAD(+)], cytoplasmic (Gpd1)
2. γ-Linolenoyl-CoA + Glycerol 3-phosphate => Coenzyme A + LysoPA(18:3(6Z,9Z,12Z)/0:0); enzyme: Glycerol-3-phosphate acyltransferase (Gpam)
3. LysoPA(18:3(6Z,9Z,12Z)/0:0) + cis-Vaccenoyl-CoA => Coenzyme A + PA(18:3(6Z,9Z,12Z)/18:1(11Z)); enzyme: 1-Acyl-sn-glycerol-3-phosphate acyltransferase
4. PA(18:3(6Z,9Z,12Z)/18:1(11Z)) + Water => DG(18:3(6Z,9Z,12Z)/18:1(11Z)/0:0) + Phosphate; enzyme: Phosphatidate phosphatase
5. DG(18:3(6Z,9Z,12Z)/18:1(11Z)/0:0) + Arachidonyl-CoA => TG(18:3(6Z,9Z,12Z)/18:1(11Z)/20:4(5Z,8Z,11Z,14Z)) + Coenzyme A; enzyme: Diacylglycerol O-acyltransferase

Proteins
Glycerol-3-phosphate dehydrogenase [NAD(+)], cytoplasmic (Gpd1, P13707); Glycerol-3-phosphate dehydrogenase [NAD(+)], cytoplasmic (Gpd1, Q5DTS5); Glycerol-3-phosphate acyltransferase; 1-acyl-sn-glycerol-3-phosphate acyltransferase

Genes in the diagram
Gpam, Agpat1, Lpin1, Dgat1

Metabolites
Arachidonyl-CoA; cis-Vaccenoyl-CoA; Coenzyme A; DG(18:3(6Z,9Z,12Z)/18:1(11Z)/0:0); Dihydroxyacetone phosphate; Glycerol 3-phosphate; Hydrogen Ion; LysoPA(18:3(6Z,9Z,12Z)/0:0); NAD; NADH; PA(18:3(6Z,9Z,12Z)/18:1(11Z)); Phosphate; TG(18:3(6Z,9Z,12Z)/18:1(11Z)/20:4(5Z,8Z,11Z,14Z)); Water; γ-Linolenoyl-CoA